BF_BR_Cellulose (itsamit/BovineGut): Ether lipid metabolism
Organism: an organism or community that the file does not name
4 reactions and 2 genes.
The model file names no subsystems; reactions are grouped by the subsystem or pathway that their identifiers have in BiGG, VMH, KEGG or MetaCyc, so a group may be only a fragment of its pathway.

reaction | equation | compartment | EC | gene rule | PMID
rxn07261 | Plasmenylethanolamine + CMP + 2 H+ <-> CDPethanolamine + 1-Alkenyl-2-acylglycerol | c0br | 2.7.8.1 | fig|6666666.1104739.peg.577 | -
CDPethanolamine 1 alkyl 2 acylglycerol ethanolaminephosphotransferase | 1-Alkyl-2-acylglycerol + CDPethanolamine <-> 1-Alkyl-2-acylglycerophosphoethanolamine + CMP + 2 H+ | c0br | 2.7.8.1 | fig|6666666.1104739.peg.577 | -
rxn07261 | Plasmenylethanolamine + CMP + 2 H+ <-> CDPethanolamine + 1-Alkenyl-2-acylglycerol | c0bf | 2.7.8.1 | fig|6666666.1032887.peg.635 | -
CDPethanolamine 1 alkyl 2 acylglycerol ethanolaminephosphotransferase | 1-Alkyl-2-acylglycerol + CDPethanolamine <-> 1-Alkyl-2-acylglycerophosphoethanolamine + CMP + 2 H+ | c0bf | 2.7.8.1 | fig|6666666.1032887.peg.635 | -